# Cardiolipin Biosynthesis CL(14:0/i-14:0/18:2(9Z,11Z)/i-22:0) (SMP0203047, PW204740)

Organism: Homo sapiens
Category: Metabolite Pathway / Metabolic

## Description
Cardiolipin (CL) is an important component of the inner mitochondrial membrane where it constitutes about 20% of the total lipid composition. It is essential for the optimal function of numerous enzymes that are involved in mitochondrial energy metabolism (Wikipedia). Cardiolipin biosynthesis occurs mainly in the mitochondria, but there also exists an alternative synthesis route for CDP-diacylglycerol that takes place in the endoplasmic reticulum. This second route may supplement this pathway. All membrane-localized enzymes are coloured dark green in the image. First, dihydroxyacetone phosphate (or glycerone phosphate) from glycolysis is used by the cytosolic enzyme glycerol-3-phosphate dehydrogenase [NAD(+)] to synthesize sn-glycerol 3-phosphate. Second, the mitochondrial outer membrane enzyme glycerol-3-phosphate acyltransferase esterifies an acyl-group to the sn-1 position of sn-glycerol 3-phosphate to form 1-acyl-sn-glycerol 3-phosphate (lysophosphatidic acid or LPA). Third, the enzyme 1-acyl-sn-glycerol-3-phosphate acyltransferase converts LPA into phosphatidic acid (PA or 1,2-diacyl-sn-glycerol 3-phosphate) by esterifying an acyl-group to the sn-2 position of the glycerol backbone. PA is then transferred to the inner mitochondrial membrane to continue cardiolipin synthesis. Fourth, magnesium-dependent phosphatidate cytidylyltransferase catalyzes the conversion of PA into CDP-diacylglycerol. Fifth, CDP-diacylglycerol--glycerol-3-phosphate 3-phosphatidyltransferase synthesizes phosphatidylglycerophosphate (PGP). Sixth, phosphatidylglycerophosphatase and protein-tyrosine phosphatase dephosphorylates PGP to form phosphatidylglycerol (PG). Last, cardiolipin synthase catalyzes the synthesis of cardiolipin by transferring a phosphatidyl group from a second CDP-diacylglycerol to PG. It requires a divalent metal cation cofactor.

## Proteins
Glycerol-3-phosphate dehydrogenase [NAD(+)], cytoplasmic (GPD1, P21695); 1-Acyl-sn-glycerol-3-phosphate acyltransferase epsilon (AGPAT5, Q9NUQ2); Phosphatidate cytidylyltransferase 2 (CDS2, O95674); CDP-diacylglycerol--glycerol-3-phosphate 3-phosphatidyltransferase, mitochondrial (PGS1, Q32NB8); Phosphatidylglycerophosphatase and protein-tyrosine phosphatase 1 (PTPMT1, Q8WUK0); Cardiolipin synthase (CRLS1, Q9UJA2); Glycerol-3-phosphate acyltransferase

## Genes in the diagram
GPAM

## Metabolites
CDP-DG(18:2(9Z,11Z)/i-22:0); Coenzyme A; Cytidine monophosphate; Cytidine triphosphate; Dihydroxyacetone phosphate; Glycerol 3-phosphate; Hydrogen Ion; Isotetradecanoyl-CoA; LysoPA(14:0/0:0); NAD; NADH; PG(16:0/16:0); Phosphate; Pyrophosphate; Tetradecanoyl-CoA ; Water

## Reactions among these elements
1. Dihydroxyacetone phosphate + NADH => Glycerol 3-phosphate + NAD; catalyst: Glycerol-3-phosphate dehydrogenase [NAD(+)], cytoplasmic (GPD1)
2. Tetradecanoyl-CoA  + Glycerol 3-phosphate => Coenzyme A + LysoPA(14:0/0:0); catalyst: Glycerol-3-phosphate acyltransferase (GPAM), glycerol-3-phosphate acyltransferase

## References
PMID 16678169, PMID 21173190, PMID 22409430, PMID 18238778, PMID 16460752, PMID 24549054, PMID 7772607, PMID 14702039, PMID 17974005